A KEGG organism pathway
Organism: Candidatus Bandiella numerosa (Prokaryotes > Bacteria > Alphaproteobacteria > Bandiella) (part 3 of 3)
Genes are placed on KEGG's reference pathway by orthology. The organism may not use every step.

Further reactions:
* 7,8-Dihydroneopterin 3'-triphosphate <=> 6-Pyruvoyltetrahydropterin. 7,8-Dihydroneopterin 3'-triphosphate <=> 6-Pyruvoyltetrahydropterin + Triphosphate (R04286, EC 4.2.3.12). Catalysed by 6-pyruvoyltetrahydropterin/6-carboxytetrahydropterin synthase: N3Z17_01630.
* Ammonia <=> L-Glutamine. ATP + L-Glutamate + Ammonia <=> ADP + Orthophosphate + L-Glutamine (R00253, EC 6.3.1.2). Catalysed by glutamine synthetase: N3Z17_00545.
* (2R)-3-Sulfolactate <=> 3-Sulfopyruvate. (2R)-3-Sulfolactate + NAD+ <=> 3-Sulfopyruvate + NADH + H+ (R07136, EC 1.1.1.37). Catalysed by malate dehydrogenase: mdh.
* L-Arginine <=> L-Ornithine + Urea. L-Arginine + H2O <=> L-Ornithine + Urea (R00551, EC 3.5.3.1). Catalysed by arginase: N3Z17_07080.
* L-Tyrosine <=> 3-(4-Hydroxyphenyl)pyruvate. L-Tyrosine + 2-Oxoglutarate <=> 3-(4-Hydroxyphenyl)pyruvate + L-Glutamate (R00734, EC 2.6.1.1). Catalysed by aspartate aminotransferase: N3Z17_03110.
* L-Aspartate <=> beta-Alanine. L-Aspartate <=> beta-Alanine + CO2 (R00489, EC 4.1.1.11). Catalysed by aspartate 1-decarboxylase: N3Z17_04290.
* 5-Carboxymethyl-2-hydroxymuconate <=> 5-Carboxy-2-oxohept-3-enedioate (R04379, EC 5.3.3.10). Catalysed by 5-carboxymethyl-2-hydroxymuconate isomerase: N3Z17_00610, N3Z17_04175.
* 1-Dephospho-KDO2-lipid A <=> 1-PEtN-KDO2-lipid A. Phosphatidylethanolamine + 1-Dephospho-KDO2-lipid A <=> Diacylglycerol + 1-PEtN-KDO2-lipid A (R12202, EC 2.7.8.43). Catalysed by lipid A ethanolaminephosphotransferase: N3Z17_03380.
* 8-Amino-7-(carboxyamino)nonanoate <=> Dethiobiotin. 8-Amino-7-(carboxyamino)nonanoate + ATP <=> Dethiobiotin + ADP + Orthophosphate (R12934, EC 6.3.3.3). Catalysed by dethiobiotin synthetase: bioD.
* 1D-myo-Inositol 3-phosphate <=> myo-Inositol. 1D-myo-Inositol 3-phosphate + H2O <=> myo-Inositol + Orthophosphate (R01187, EC 3.1.3.25). Catalysed by myo-inositol-1(or 4)-monophosphatase: N3Z17_02890.
* Dihydrolipoylprotein <=> Lipoylprotein. Dihydrolipoylprotein + NAD+ <=> Lipoylprotein + NADH + H+ (R03815, EC 1.8.1.4). Catalysed by dihydrolipoyl dehydrogenase: lpdA.
* 1-Acyl-sn-glycerol 3-phosphate <=> Phosphatidate. Phosphatidate + CoA <=> 1-Acyl-sn-glycerol 3-phosphate + Acyl-CoA (R02241, EC 2.3.1.51). Catalysed by 1-acyl-sn-glycerol-3-phosphate acyltransferase: N3Z17_03135.
* Phenylpyruvate <=> L-Phenylalanine. L-Phenylalanine + 2-Oxoglutarate <=> Phenylpyruvate + L-Glutamate (R00694, EC 2.6.1.1). Catalysed by aspartate aminotransferase: N3Z17_03110.
* Succinate semialdehyde <=> Succinate. Succinate semialdehyde + NAD+ + H2O <=> Succinate + NADH + H+ (R00713, EC 1.2.1.16). Catalysed by succinate-semialdehyde dehydrogenase / glutarate-semialdehyde dehydrogenase: N3Z17_02825.
* Succinate semialdehyde <=> Succinate. Succinate semialdehyde + NADP+ + H2O <=> Succinate + NADPH + H+ (R00714, EC 1.2.1.16, 1.2.1.79). Catalysed by succinate-semialdehyde dehydrogenase / glutarate-semialdehyde dehydrogenase: N3Z17_02825.
* Ubiquinone + NADH + H+ => Ubiquinol + NAD+. Ubiquinone + NADH + H+ + 4 H+ <=> Ubiquinol + NAD+ + 4 H+ (R11945, EC 7.1.1.2). Catalysed by NADH-quinone oxidoreductase subunit A: N3Z17_00590; NADH-quinone oxidoreductase subunit B: N3Z17_00585; NADH-quinone oxidoreductase subunit C: N3Z17_06120; NADH-quinone oxidoreductase subunit D: N3Z17_00170; NADH-quinone oxidoreductase subunit E: nuoE (N3Z17_00165); NADH-quinone oxidoreductase subunit F: nuoF (N3Z17_03870); NADH-quinone oxidoreductase subunit G: nuoG (N3Z17_03830); NADH-quinone oxidoreductase subunit H: nuoH (N3Z17_03550); NADH-quinone oxidoreductase subunit I: nuoI (N3Z17_03045); NADH-quinone oxidoreductase subunit J: N3Z17_05640; NADH-quinone oxidoreductase subunit K: nuoK (N3Z17_05635); NADH-quinone oxidoreductase subunit L: nuoL (N3Z17_05630); NADH-quinone oxidoreductase subunit M: N3Z17_05625; NADH-quinone oxidoreductase subunit N: N3Z17_05620.
* D-Ribose 5-phosphate <=> 5-Phospho-alpha-D-ribose 1-diphosphate. ATP + D-Ribose 5-phosphate <=> AMP + 5-Phospho-alpha-D-ribose 1-diphosphate (R01049, EC 2.7.6.1). Catalysed by ribose-phosphate pyrophosphokinase: prs (N3Z17_03000).
* D-Ribose 5-phosphate + D-Glyceraldehyde 3-phosphate + L-Glutamine <=> Pyridoxal phosphate. D-Ribose 5-phosphate + D-Glyceraldehyde 3-phosphate + L-Glutamine <=> Pyridoxal phosphate + L-Glutamate + 3 H2O + Orthophosphate (R10089, EC 4.3.3.6). Catalysed by pyridoxal 5'-phosphate synthase pdxS subunit: pdxS (N3Z17_06710); pyridoxal 5'-phosphate synthase pdxT subunit: pdxT (N3Z17_06705).
* 2-Oxoadipate <=> Glutaryl-CoA. 2-Oxoadipate + CoA + NAD+ <=> Glutaryl-CoA + CO2 + NADH + H+ (R01933, EC 1.2.1.-). Catalysed by dihydrolipoyl dehydrogenase: lpdA; 2-oxoglutarate dehydrogenase E2 component (dihydrolipoamide succinyltransferase): odhB.
* Malonyl-[acyl-carrier protein] + Hexadecanoyl-[acp] <=> 3-Oxostearoyl-[acp]. Hexadecanoyl-[acp] + Malonyl-[acyl-carrier protein] <=> 3-Oxostearoyl-[acp] + Acyl-carrier protein + CO2 (R07762, EC 2.3.1.179). Catalysed by 3-oxoacyl-[acyl-carrier-protein] synthase II: fabF.
* 3-Oxostearoyl-[acp] <=> (3R)-3-Hydroxyoctadecanoyl-[acyl-carrier protein]. 3-Oxostearoyl-[acp] + NADPH + H+ <=> (3R)-3-Hydroxyoctadecanoyl-[acyl-carrier protein] + NADP+ (R07763, EC 1.1.1.100). Catalysed by 3-oxoacyl-[acyl-carrier protein] reductase: fabG.
* (3R)-3-Hydroxyoctadecanoyl-[acyl-carrier protein] <=> (2E)-Octadecenoyl-[acp]. (3R)-3-Hydroxyoctadecanoyl-[acyl-carrier protein] <=> (2E)-Octadecenoyl-[acp] + H2O (R07764, EC 2.3.1.-, 4.2.1.-). Catalysed by 3-hydroxyacyl-[acyl-carrier-protein] dehydratase: fabZ.
* (2E)-Octadecenoyl-[acp] <=> Octadecanoyl-[acyl-carrier protein]. (2E)-Octadecenoyl-[acp] + NADH + H+ <=> Octadecanoyl-[acyl-carrier protein] + NAD+ (R07765, EC 1.3.1.9). Catalysed by enoyl-[acyl-carrier protein] reductase I: N3Z17_01695.
* CoA <=> Acyl-carrier protein. CoA + Apo-[acyl-carrier protein] <=> Adenosine 3',5'-bisphosphate + Acyl-carrier protein (R01625, EC 2.7.8.7, 2.7.8.-). Catalysed by holo-[acyl-carrier protein] synthase: acpS (N3Z17_03575); 4'-phosphopantetheinyl transferase: N3Z17_04350, N3Z17_07150.
* 3-Oxopropanoate <=> beta-Alanine. beta-Alanine + 2-Oxoglutarate <=> 3-Oxopropanoate + L-Glutamate (R00908, EC 2.6.1.120). Catalysed by beta-alanine---2-oxoglutarate transaminase: N3Z17_04180.
* 2-Oxoglutarate <=> L-Glutamate. L-Glutamate + NAD+ + H2O <=> 2-Oxoglutarate + Ammonia + NADH + H+ (R00243, EC 1.4.1.2). Catalysed by glutamate dehydrogenase: N3Z17_05915.
* (4R)-4-Hydroxy-2-oxoglutarate <=> L-erythro-4-Hydroxyglutamate. L-erythro-4-Hydroxyglutamate + 2-Oxoglutarate <=> (4R)-4-Hydroxy-2-oxoglutarate + L-Glutamate (R05052, EC 2.6.1.1). Catalysed by aspartate aminotransferase: N3Z17_03110.
* Glycine <=> L-Threonine. L-Threonine <=> Glycine + Acetaldehyde (R00751, EC 4.1.2.48). Catalysed by threonine aldolase: N3Z17_04110, N3Z17_04425, N3Z17_04430.
* alpha-D-Ribose 1,2-cyclic phosphate 5-phosphate <=> D-Ribose 1,5-bisphosphate. alpha-D-Ribose 1,2-cyclic phosphate 5-phosphate + H2O <=> D-Ribose 1,5-bisphosphate (R10205, EC 3.1.4.55). Catalysed by phosphoribosyl 1,2-cyclic phosphate phosphodiesterase: N3Z17_03275.
* Pyruvate <=> Acetyl-CoA. Pyruvate + CoA + NAD+ <=> Acetyl-CoA + CO2 + NADH + H+ (R00209, EC 1.2.1.104). Catalysed by pyruvate dehydrogenase E1 component subunit alpha: pdhA (N3Z17_01055); pyruvate dehydrogenase E1 component subunit beta: N3Z17_01065; dihydrolipoyl dehydrogenase: lpdA; pyruvate dehydrogenase E2 component (dihydrolipoyllysine-residue acetyltransferase): N3Z17_00515.
* L-Cysteate <=> 3-Sulfopyruvate. L-Cysteate + 2-Oxoglutarate <=> 3-Sulfopyruvate + L-Glutamate (R02433, EC 2.6.1.1). Catalysed by aspartate aminotransferase: N3Z17_03110.
* D-Alanine <=> D-Alanyl-D-alanine. ATP + 2 D-Alanine <=> ADP + Orthophosphate + D-Alanyl-D-alanine (R01150, EC 6.3.2.4). Catalysed by D-alanine-D-alanine ligase: N3Z17_03360.
* 3-Sulfinylpyruvate <=> 3-Sulfino-L-alanine. 3-Sulfino-L-alanine + 2-Oxoglutarate <=> 3-Sulfinylpyruvate + L-Glutamate (R02619, EC 2.6.1.1). Catalysed by aspartate aminotransferase: N3Z17_03110.
* L-Cysteine + [Enzyme]-cysteine <=> [Enzyme]-S-sulfanylcysteine. [Enzyme]-cysteine + L-Cysteine <=> [Enzyme]-S-sulfanylcysteine + L-Alanine (R07460, EC 2.8.1.7). Catalysed by cysteine desulfurase: N3Z17_00360.
* Mercaptopyruvate <=> L-Cysteine. L-Cysteine + 2-Oxoglutarate <=> Mercaptopyruvate + Glutamate (R00896, EC 2.6.1.1). Catalysed by aspartate aminotransferase: N3Z17_03110.
* 2-Oxoglutarate <=> Succinyl-CoA. 2-Oxoglutarate + CoA + NAD+ <=> Succinyl-CoA + CO2 + NADH + H+ (R08549, EC 1.2.1.105). Catalysed by 2-oxoglutarate dehydrogenase E1 component: N3Z17_00450; dihydrolipoyl dehydrogenase: lpdA; 2-oxoglutarate dehydrogenase E2 component (dihydrolipoamide succinyltransferase): odhB.
* (S)-3-Hydroxyisobutyrate <=> (S)-Methylmalonate semialdehyde. (S)-3-Hydroxyisobutyrate + NAD+ <=> (S)-Methylmalonate semialdehyde + NADH + H+ (R05066, EC 1.1.1.31). Catalysed by 3-hydroxyisobutyrate dehydrogenase: mmsB (N3Z17_04165).
* 3-(4-Hydroxyphenyl)pyruvate <=> (S)-4-Hydroxymandelate. 3-(4-Hydroxyphenyl)pyruvate + Oxygen <=> (S)-4-Hydroxymandelate + CO2 (R06632, EC 1.13.11.46). Catalysed by 4-hydroxymandelate synthase: hppD (N3Z17_07100).
* Itaconate <=> Itaconyl-CoA. ATP + Itaconate + CoA <=> ADP + Orthophosphate + Itaconyl-CoA (R02404, EC 6.2.1.5). Catalysed by succinyl-CoA synthetase alpha subunit: sucD; succinyl-CoA synthetase beta subunit: sucC.
* GTP <=> Guanosine 3'-diphosphate 5'-triphosphate. ATP + GTP <=> AMP + Guanosine 3'-diphosphate 5'-triphosphate (R00429, EC 2.7.6.5). Catalysed by GTP diphosphokinase / guanosine-3',5'-bis(diphosphate) 3'-diphosphatase: N3Z17_02615.
* Guanosine 3',5'-bis(diphosphate) <=> GDP. Guanosine 3',5'-bis(diphosphate) + H2O <=> GDP + Diphosphate (R00336, EC 3.1.7.2). Catalysed by GTP diphosphokinase / guanosine-3',5'-bis(diphosphate) 3'-diphosphatase: N3Z17_02615.
* dGTP <=> dGMP. dGTP + H2O <=> dGMP + Diphosphate (R01855, EC 3.6.1.-). Catalysed by XTP/dITP diphosphohydrolase: rdgB (N3Z17_03215).
* dGTP <=> Deoxyguanosine. dGTP + H2O <=> Deoxyguanosine + Triphosphate (R01856, EC 3.1.5.1). Catalysed by dGTPase: dgt (N3Z17_05675).
* Folinic acid <=> 5,10-Methenyltetrahydrofolate. ATP + Folinic acid + H+ <=> ADP + Orthophosphate + 5,10-Methenyltetrahydrofolate (R02301, EC 6.3.3.2). Catalysed by 5-formyltetrahydrofolate cyclo-ligase: N3Z17_02520.
* Tetrahydrofolate <=> 10-Formyltetrahydrofolate. L-Methionyl-tRNA + 10-Formyltetrahydrofolate <=> Tetrahydrofolate + N-Formylmethionyl-tRNA (R03940, EC 2.1.2.9). Catalysed by methionyl-tRNA formyltransferase: fmt (N3Z17_06605).
* Adenosine <=> Adenine. Adenosine + Orthophosphate <=> Adenine + alpha-D-Ribose 1-phosphate (R01561, EC 2.4.2.1). Catalysed by purine-nucleoside/S-methyl-5'-thioadenosine phosphorylase / adenosine deaminase: pgeF.
* dADP <=> dAMP. ATP + dAMP <=> ADP + dADP (R01547, EC 2.7.4.3). Catalysed by adenylate kinase: N3Z17_02160.
* Dimethylallyl diphosphate <=> tRNA containing 6-isopentenyladenosine. Dimethylallyl diphosphate + tRNA adenine <=> Diphosphate + tRNA containing 6-isopentenyladenosine (R01122, EC 2.5.1.75). Catalysed by tRNA dimethylallyltransferase: miaA (N3Z17_00745).
* D-Fructose 1-phosphate <=> Glycerone phosphate. D-Fructose 1-phosphate <=> Glycerone phosphate + D-Glyceraldehyde (R02568, EC 4.1.2.13). Catalysed by fructose-bisphosphate aldolase, class I: N3Z17_01390.
* CTP <=> CMP. CTP + H2O <=> CMP + Diphosphate (R00515, EC 3.6.1.-). Catalysed by nucleoside triphosphate pyrophosphatase: N3Z17_06635.
* CMP <=> Cytidine. ATP + Cytidine <=> ADP + CMP (R00513, EC 2.7.1.48). Catalysed by uridine kinase: udk (N3Z17_03290).
* CMP <=> Cytidine. UTP + Cytidine <=> UDP + CMP (R00516). Catalysed by uridine kinase: udk.
* CMP <=> Cytidine. GTP + Cytidine <=> GDP + CMP (R00517, EC 2.7.1.48). Catalysed by uridine kinase: udk.
* CMP <=> Cytidine. dATP + Cytidine <=> dADP + CMP (R01548). Catalysed by uridine kinase: udk.
* CMP <=> Cytidine. dGTP + Cytidine <=> dGDP + CMP (R02091). Catalysed by uridine kinase: udk.
* CMP <=> Cytidine. dCTP + Cytidine <=> dCDP + CMP (R02371). Catalysed by uridine kinase: udk.
* CMP <=> Cytidine. dUTP + Cytidine <=> dUDP + CMP (R02372). Catalysed by uridine kinase: udk.
* CDP <=> CMP. ATP + CMP <=> ADP + CDP (R00512, EC 2.7.4.25). Catalysed by CMP/dCMP kinase: cmk (N3Z17_03810).
* dUDP <=> dUMP. ATP + dUMP <=> ADP + dUDP (R02098, EC 2.7.4.9). Catalysed by dTMP kinase: tmk.
* dUMP <=> dCMP. dCMP + H2O <=> dUMP + Ammonia (R01663, EC 3.5.4.12). Catalysed by dCMP deaminase: N3Z17_05975.
* L-Serine <=> 5,10-Methylenetetrahydromethanopterin. L-Serine + 5,6,7,8-Tetrahydromethanopterin <=> 5,10-Methylenetetrahydromethanopterin + Glycine + H2O (R09099, EC 2.1.2.1). Catalysed by glycine hydroxymethyltransferase: N3Z17_03085.
* Chitobiose <=> N-Acetyl-D-glucosamine. Chitobiose + H2O <=> 2 N-Acetyl-D-glucosamine (R00022, EC 3.2.1.52). Catalysed by beta-N-acetylhexosaminidase: N3Z17_01505.
* Uroporphyrinogen I <=> Coproporphyrinogen I. Uroporphyrinogen I <=> Coproporphyrinogen I + 4 CO2 (R04972, EC 4.1.1.37). Catalysed by uroporphyrinogen decarboxylase: hemE.
* UMP <=> UTP. UTP + H2O <=> UMP + Diphosphate (R00662, EC 3.6.1.-). Catalysed by nucleoside triphosphate pyrophosphatase: N3Z17_06635.
* UMP <=> Uridine. UTP + Uridine <=> UDP + UMP (R00967). Catalysed by uridine kinase: udk.
* UMP <=> Uridine. GTP + Uridine <=> GDP + UMP (R00968, EC 2.7.1.48). Catalysed by uridine kinase: udk.
* UMP <=> Uridine. ITP + Uridine <=> IDP + UMP (R00970). Catalysed by uridine kinase: udk.
* UMP <=> Uridine. dGTP + Uridine <=> dGDP + UMP (R01880). Catalysed by uridine kinase: udk.
* UMP <=> Uridine. dTTP + Uridine <=> dTDP + UMP (R02097). Catalysed by uridine kinase: udk.
* UMP <=> Uridine. dCTP + Uridine <=> dCDP + UMP (R02327). Catalysed by uridine kinase: udk.
* UMP <=> Uridine. dUTP + Uridine <=> dUDP + UMP (R02332). Catalysed by uridine kinase: udk.
* Thiamin diphosphate <=> Thiamin triphosphate. Thiamin diphosphate + ADP <=> Thiamin triphosphate + AMP (R11319, EC 2.7.4.3). Catalysed by adenylate kinase: N3Z17_02160.
* Inositol 1-phosphate <=> myo-Inositol. Inositol 1-phosphate + H2O <=> myo-Inositol + Orthophosphate (R01185, EC 3.1.3.25). Catalysed by myo-inositol-1(or 4)-monophosphatase: N3Z17_02890.
* 2-Polyprenyl-6-methoxyphenol <=> 2-Polyprenyl-6-methoxy-1,4-benzoquinone. 2-Polyprenyl-6-methoxyphenol + Oxygen <=> 2-Polyprenyl-6-methoxy-1,4-benzoquinone + H2O (R08773, EC 1.14.13.-). Catalysed by 2-octaprenyl-6-methoxyphenol hydroxylase: N3Z17_06680.
* 2-Polyprenyl-6-methoxy-1,4-benzoquinone <=> 2-Polyprenyl-3-methyl-6-methoxy-1,4-benzoquinone. 2-Polyprenyl-6-methoxy-1,4-benzoquinone + S-Adenosyl-L-methionine <=> 2-Polyprenyl-3-methyl-6-methoxy-1,4-benzoquinone + S-Adenosyl-L-homocysteine (R08774). Catalysed by demethylmenaquinone methyltransferase / 2-methoxy-6-polyprenyl-1,4-benzoquinol methylase: N3Z17_02575.
* 2-Polyprenyl-3-methyl-6-methoxy-1,4-benzoquinone <=> 2-Polyprenyl-3-methyl-5-hydroxy-6-methoxy-1,4-benzoquinone. 2-Polyprenyl-3-methyl-6-methoxy-1,4-benzoquinone + Reduced acceptor + Oxygen <=> 2-Polyprenyl-3-methyl-5-hydroxy-6-methoxy-1,4-benzoquinone + Acceptor + H2O (R08775, EC 1.14.13.-). Catalysed by 3-demethoxyubiquinol 3-hydroxylase: N3Z17_06660.
* Links Ubiquinol and Ubiquinone. 2 Ubiquinol + Oxygen + 4 H+ <=> 2 Ubiquinone + 2 H2O + 4 H+ (R11325, EC 7.1.1.7). Catalysed by cytochrome bd ubiquinol oxidase subunit I: N3Z17_05740; cytochrome bd ubiquinol oxidase subunit II: cydB (N3Z17_05735).
* meso-2,6-Diaminoheptanedioate <=> UDP-N-acetylmuramoyl-L-alanyl-gamma-D-glutamyl-meso-2,6-diaminopimelate. ATP + UDP-N-acetylmuramoyl-L-alanyl-D-glutamate + meso-2,6-Diaminoheptanedioate <=> ADP + Orthophosphate + UDP-N-acetylmuramoyl-L-alanyl-gamma-D-glutamyl-meso-2,6-diaminopimelate (R02788, EC 6.3.2.13). Catalysed by UDP-N-acetylmuramoyl-L-alanyl-D-glutamate--2,6-diaminopimelate ligase: N3Z17_01785.
* UDP-N-acetylmuramoyl-L-alanyl-gamma-D-glutamyl-meso-2,6-diaminopimelate <=> UDP-N-acetylmuramoyl-L-alanyl-D-glutamyl-6-carboxy-L-lysyl-D-alanyl-D-alanine. ATP + UDP-N-acetylmuramoyl-L-alanyl-gamma-D-glutamyl-meso-2,6-diaminopimelate + D-Alanyl-D-alanine <=> ADP + Orthophosphate + UDP-N-acetylmuramoyl-L-alanyl-D-glutamyl-6-carboxy-L-lysyl-D-alanyl-D-alanine (R04617, EC 6.3.2.10). Catalysed by UDP-N-acetylmuramoyl-tripeptide--D-alanyl-D-alanine ligase: N3Z17_02965.
* UDP-N-acetylmuramoyl-L-alanyl-D-glutamyl-6-carboxy-L-lysyl-D-alanyl-D-alanine <=> Undecaprenyl-diphospho-N-acetylmuramoyl-L-alanyl-D-glutamyl-meso-2,6-diaminopimeloyl-D-alanyl-D-alanine. UDP-N-acetylmuramoyl-L-alanyl-D-glutamyl-6-carboxy-L-lysyl-D-alanyl-D-alanine + di-trans,poly-cis-Undecaprenyl phosphate <=> UMP + Undecaprenyl-diphospho-N-acetylmuramoyl-L-alanyl-D-glutamyl-meso-2,6-diaminopimeloyl-D-alanyl-D-alanine (R05630, EC 2.7.8.13). Catalysed by phospho-N-acetylmuramoyl-pentapeptide-transferase: mraY (N3Z17_00975).
* Undecaprenyl-diphospho-N-acetylmuramoyl-L-alanyl-D-glutamyl-meso-2,6-diaminopimeloyl-D-alanyl-D-alanine <=> Undecaprenyl-diphospho-N-acetylmuramoyl-(N-acetylglucosamine)-L-alanyl-D-glutamyl-meso-2,6-diaminopimeloyl-D-alanyl-D-alanine. Undecaprenyl-diphospho-N-acetylmuramoyl-L-alanyl-D-glutamyl-meso-2,6-diaminopimeloyl-D-alanyl-D-alanine + UDP-N-acetyl-alpha-D-glucosamine <=> Undecaprenyl-diphospho-N-acetylmuramoyl-(N-acetylglucosamine)-L-alanyl-D-glutamyl-meso-2,6-diaminopimeloyl-D-alanyl-D-alanine + UDP (R05032, EC 2.4.1.227). Catalysed by UDP-N-acetylglucosamine--N-acetylmuramyl-(pentapeptide) pyrophosphoryl-undecaprenol N-acetylglucosamine transferase: murG (N3Z17_03240).
* NAD+ <=> NADP+. ATP + NAD+ <=> ADP + NADP+ (R00104, EC 2.7.1.23). Catalysed by NAD+ kinase: N3Z17_00730.
* dGDP <=> dGMP. ATP + dGMP <=> ADP + dGDP (R02090, EC 2.7.4.8). Catalysed by guanylate kinase: gmk.
* dCDP <=> dCMP. ATP + dCMP <=> ADP + dCDP (R01665, EC 2.7.4.25). Catalysed by CMP/dCMP kinase: cmk.
* L-Alanine <=> D-Alanine (R00401, EC 5.1.1.1). Catalysed by alanine racemase: alr (N3Z17_01000).
* Thiamine <=> 5-(2-Hydroxyethyl)-4-methylthiazole + 4-Amino-5-hydroxymethyl-2-methylpyrimidine. Thiamine + H2O <=> 4-Amino-5-hydroxymethyl-2-methylpyrimidine + 5-(2-Hydroxyethyl)-4-methylthiazole + H+ (R02133, EC 3.5.99.2). Catalysed by thiaminase (transcriptional activator TenA): N3Z17_01545.
* 4-Amino-5-aminomethyl-2-methylpyrimidine <=> 4-Amino-5-hydroxymethyl-2-methylpyrimidine. 4-Amino-5-aminomethyl-2-methylpyrimidine + H2O <=> 4-Amino-5-hydroxymethyl-2-methylpyrimidine + Ammonia (R09993, EC 3.5.99.2). Catalysed by thiaminase (transcriptional activator TenA): N3Z17_01545.
* dTTP <=> dTMP. dTTP + H2O <=> dTMP + Diphosphate (R11323, EC 3.6.1.-). Catalysed by nucleoside triphosphate pyrophosphatase: N3Z17_06635.
* Coenzyme F420 <=> Coenzyme F420-3. ATP + Coenzyme F420 + L-Glutamate <=> ADP + Coenzyme F420-3 + Orthophosphate (R09401, EC 6.3.2.32). Catalysed by gamma-F420-2:alpha-L-glutamate ligase: N3Z17_05510.
* 7,8-Diaminononanoate <=> 8-Amino-7-(carboxyamino)nonanoate. 7,8-Diaminononanoate + CO2 <=> 8-Amino-7-(carboxyamino)nonanoate (R12933, EC 6.3.3.3). Catalysed by dethiobiotin synthetase: bioD.
* Biotin <=> Biotinyl-5'-AMP. ATP + Biotin <=> Diphosphate + Biotinyl-5'-AMP (R01074, EC 6.3.4.15). Catalysed by BirA family transcriptional regulator, biotin operon repressor / biotin---[acetyl-CoA-carboxylase] ligase: N3Z17_00700.
* Biotinyl-5'-AMP <=> Holo-[carboxylase]. Biotinyl-5'-AMP + Apo-[carboxylase] <=> AMP + Holo-[carboxylase] (R05145, EC 6.3.4.15). Catalysed by BirA family transcriptional regulator, biotin operon repressor / biotin---[acetyl-CoA-carboxylase] ligase: N3Z17_00700.
* 4a-Hydroxytetrahydrobiopterin <=> Dihydrobiopterin. 4a-Hydroxytetrahydrobiopterin <=> Dihydrobiopterin + H2O (R04734, EC 4.2.1.96). Catalysed by 4a-hydroxytetrahydrobiopterin dehydratase: N3Z17_07190.
* myo-Inositol 4-phosphate <=> myo-Inositol. myo-Inositol 4-phosphate + H2O <=> myo-Inositol + Orthophosphate (R01186, EC 3.1.3.25). Catalysed by myo-inositol-1(or 4)-monophosphatase: N3Z17_02890.
* sn-Glycerol 3-phosphate <=> Glycerone phosphate. sn-Glycerol 3-phosphate + NAD+ <=> Glycerone phosphate + NADH + H+ (R00842, EC 1.1.1.94). Catalysed by glycerol-3-phosphate dehydrogenase (NAD(P)+): N3Z17_02800.
* sn-Glycerol 3-phosphate <=> Glycerone phosphate. sn-Glycerol 3-phosphate + NADP+ <=> Glycerone phosphate + NADPH + H+ (R00844, EC 1.1.1.94). Catalysed by glycerol-3-phosphate dehydrogenase (NAD(P)+): N3Z17_02800.
* sn-Glycerol 3-phosphate <=> 1-Acyl-sn-glycerol 3-phosphate. Acyl phosphate + sn-Glycerol 3-phosphate <=> 1-Acyl-sn-glycerol 3-phosphate + Orthophosphate (R12241, EC 2.3.1.275). Catalysed by acyl phosphate:glycerol-3-phosphate acyltransferase: plsY (N3Z17_05465).
* CDP-diacylglycerol <=> Phosphatidylglycerophosphate. CDP-diacylglycerol + sn-Glycerol 3-phosphate <=> CMP + Phosphatidylglycerophosphate (R01801, EC 2.7.8.5). Catalysed by CDP-diacylglycerol---glycerol-3-phosphate 3-phosphatidyltransferase: pgsA (N3Z17_00480).
* Phosphatidylglycerophosphate <=> Phosphatidylglycerol. Phosphatidylglycerophosphate + H2O <=> Phosphatidylglycerol + Orthophosphate (R02029, EC 3.1.3.27). Catalysed by phosphatidylglycerophosphatase A: N3Z17_00495.
* D-Glucose 6-phosphate <=> D-Fructose 6-phosphate (R00771, EC 5.3.1.9). Catalysed by glucose-6-phosphate isomerase: N3Z17_04470.
* Cys-Gly <=> Glycine + L-Cysteine. Cys-Gly + H2O <=> L-Cysteine + Glycine (R00899, EC 3.4.11.1). Catalysed by leucyl aminopeptidase: N3Z17_06050.
* R-S-Cysteinylglycine <=> S-Substituted L-cysteine. R-S-Cysteinylglycine + H2O <=> S-Substituted L-cysteine + Glycine (R04951, EC 3.4.11.1). Catalysed by leucyl aminopeptidase: N3Z17_06050.
* ITP <=> IMP. ITP + H2O <=> IMP + Diphosphate (R00720, EC 3.6.1.66). Catalysed by XTP/dITP diphosphohydrolase: rdgB.
* ITP <=> IDP. ATP + IDP <=> ADP + ITP (R00722, EC 2.7.4.6). Catalysed by nucleoside-diphosphate kinase: ndk.
* Acyl-[acyl-carrier protein] <=> trans-2,3-Dehydroacyl-[acyl-carrier protein]. Acyl-[acyl-carrier protein] + NADP+ <=> trans-2,3-Dehydroacyl-[acyl-carrier protein] + NADPH + H+ (R01404, EC 1.3.1.10). Catalysed by enoyl-[acyl-carrier protein] reductase I: N3Z17_01695.
* Nicotinamide D-ribonucleotide <=> Nicotinamide. Nicotinamide D-ribonucleotide + Diphosphate <=> Nicotinamide + 5-Phospho-alpha-D-ribose 1-diphosphate (R01271, EC 2.4.2.12). Catalysed by nicotinamide phosphoribosyltransferase: N3Z17_02325.
* beta-D-Fructose 6-phosphate <=> alpha-D-Glucose 6-phosphate. alpha-D-Glucose 6-phosphate <=> beta-D-Fructose 6-phosphate (R02740, EC 5.3.1.9). Catalysed by glucose-6-phosphate isomerase: N3Z17_04470.
* 3-Oxoacyl-[acyl-carrier protein] <=> (3R)-3-Hydroxyacyl-[acyl-carrier protein]. (3R)-3-Hydroxyacyl-[acyl-carrier protein] + NADP+ <=> 3-Oxoacyl-[acyl-carrier protein] + NADPH + H+ (R02767, EC 1.1.1.100). Catalysed by 3-oxoacyl-[acyl-carrier protein] reductase: fabG.
* (3R)-3-Hydroxyacyl-[acyl-carrier protein] <=> trans-2,3-Dehydroacyl-[acyl-carrier protein]. (3R)-3-Hydroxyacyl-[acyl-carrier protein] <=> trans-2,3-Dehydroacyl-[acyl-carrier protein] + H2O (R10208, EC 4.2.1.59). Catalysed by 3-hydroxyacyl-[acyl-carrier-protein] dehydratase: fabZ.
* UDP-N-acetylmuramoyl-L-alanine <=> UDP-N-acetylmuramoyl-L-alanyl-D-glutamate. ATP + UDP-N-acetylmuramoyl-L-alanine + D-Glutamate <=> ADP + Orthophosphate + UDP-N-acetylmuramoyl-L-alanyl-D-glutamate (R02783, EC 6.3.2.9). Catalysed by UDP-N-acetylmuramoylalanine--D-glutamate ligase: murD (N3Z17_02935).
* UDP-N-acetylmuramoyl-L-alanyl-gamma-D-glutamyl-L-lysine <=> UDPMurNAc(oyl-L-Ala-D-gamma-Glu-L-Lys-D-Ala-D-Ala). ATP + UDP-N-acetylmuramoyl-L-alanyl-gamma-D-glutamyl-L-lysine + D-Alanyl-D-alanine <=> ADP + Orthophosphate + UDPMurNAc(oyl-L-Ala-D-gamma-Glu-L-Lys-D-Ala-D-Ala) (R04573, EC 6.3.2.10). Catalysed by UDP-N-acetylmuramoyl-tripeptide--D-alanyl-D-alanine ligase: N3Z17_02965.
* UDPMurNAc(oyl-L-Ala-D-gamma-Glu-L-Lys-D-Ala-D-Ala) <=> MurAc(oyl-L-Ala-D-gamma-Glu-L-Lys-D-Ala-D-Ala)-diphospho-undecaprenol. UDPMurNAc(oyl-L-Ala-D-gamma-Glu-L-Lys-D-Ala-D-Ala) + di-trans,poly-cis-Undecaprenyl phosphate <=> UMP + MurAc(oyl-L-Ala-D-gamma-Glu-L-Lys-D-Ala-D-Ala)-diphospho-undecaprenol (R05629, EC 2.7.8.13). Catalysed by phospho-N-acetylmuramoyl-pentapeptide-transferase: mraY.
* MurAc(oyl-L-Ala-D-gamma-Glu-L-Lys-D-Ala-D-Ala)-diphospho-undecaprenol <=> Undecaprenyl-diphospho-N-acetylmuramoyl-(N-acetylglucosamine)-L-alanyl-gamma-D-glutamyl-L-lysyl-D-alanyl-D-alanine. MurAc(oyl-L-Ala-D-gamma-Glu-L-Lys-D-Ala-D-Ala)-diphospho-undecaprenol + UDP-N-acetyl-alpha-D-glucosamine <=> Undecaprenyl-diphospho-N-acetylmuramoyl-(N-acetylglucosamine)-L-alanyl-gamma-D-glutamyl-L-lysyl-D-alanyl-D-alanine + UDP (R05662, EC 2.4.1.227). Catalysed by UDP-N-acetylglucosamine--N-acetylmuramyl-(pentapeptide) pyrophosphoryl-undecaprenol N-acetylglucosamine transferase: murG.
* XTP <=> Xanthosine 5'-phosphate. XTP + H2O <=> Xanthosine 5'-phosphate + Diphosphate (R02720, EC 3.6.1.66). Catalysed by XTP/dITP diphosphohydrolase: rdgB.
* Pantetheine <=> Pantetheine 4'-phosphate. ATP + Pantetheine <=> ADP + Pantetheine 4'-phosphate (R02971, EC 2.7.1.33). Catalysed by type III pantothenate kinase: N3Z17_05615.
* UDP-N-acetylmuramoyl-L-alanine <=> UDP-N-acetylmuramate. ATP + UDP-N-acetylmuramate + L-Alanine <=> ADP + Orthophosphate + UDP-N-acetylmuramoyl-L-alanine (R03193, EC 6.3.2.8). Catalysed by UDP-N-acetylmuramate--alanine ligase: murC (N3Z17_01805).
* D-Allose 6-phosphate <=> D-Allulose 6-phosphate (R09030, EC 5.3.1.6). Catalysed by ribose 5-phosphate isomerase B: rpiB.
* L-Selenocysteine <=> L-Alanine + Hydrogen selenide. L-Selenocysteine + Reduced acceptor <=> Hydrogen selenide + L-Alanine + Acceptor (R03599, EC 4.4.1.16). Catalysed by cysteine desulfurase / selenocysteine lyase: N3Z17_02220.
* Glutaminyl-tRNA <=> L-Glutamyl-tRNA(Gln). Glutaminyl-tRNA + L-Glutamate + Orthophosphate + ADP <=> L-Glutamyl-tRNA(Gln) + L-Glutamine + ATP + H2O (R03905, EC 6.3.5.7). Catalysed by aspartyl-tRNA(Asn)/glutamyl-tRNA(Gln) amidotransferase subunit A: gatA (N3Z17_00280); aspartyl-tRNA(Asn)/glutamyl-tRNA(Gln) amidotransferase subunit B: gatB (N3Z17_02650); aspartyl-tRNA(Asn)/glutamyl-tRNA(Gln) amidotransferase subunit C: gatC (N3Z17_05450).
* L-Selenomethionine <=> Selenomethionyl-tRNA(Met). ATP + L-Selenomethionine + tRNA(Met) <=> AMP + Diphosphate + Selenomethionyl-tRNA(Met) (R04773, EC 6.1.1.10). Catalysed by methionyl-tRNA synthetase: metG (N3Z17_02600).
* L-Allothreonine <=> Glycine. L-Allothreonine <=> Glycine + Acetaldehyde (R06171, EC 4.1.2.48). Catalysed by threonine aldolase: N3Z17_04110, N3Z17_04425, N3Z17_04430.
* (S)-2-Aminobutanoate <=> gamma-L-Glutamyl-L-2-aminobutyrate. ATP + L-Glutamate + (S)-2-Aminobutanoate <=> ADP + Orthophosphate + gamma-L-Glutamyl-L-2-aminobutyrate (R10993, EC 6.3.2.2). Catalysed by glutamate---cysteine ligase: gshA.
* gamma-L-Glutamyl-L-2-aminobutyrate <=> Ophthalmate. ATP + gamma-L-Glutamyl-L-2-aminobutyrate + Glycine <=> ADP + Orthophosphate + Ophthalmate (R10994, EC 6.3.2.3). Catalysed by glutathione synthase: gshB.
* H. pylori KDO2-lipid IVA <=> Stearoyl-KDO2-lipid IVA. Octadecanoyl-[acyl-carrier protein] + H. pylori KDO2-lipid IVA <=> Stearoyl-KDO2-lipid IVA + Acyl-carrier protein (R12193, EC 2.3.1.-). Catalysed by Kdo2-lipid IVA lauroyltransferase/acyltransferase: N3Z17_01170.
* Acyl-[acyl-carrier protein] <=> Acyl phosphate. Acyl-[acyl-carrier protein] + Orthophosphate <=> Acyl phosphate + Acyl-carrier protein (R12240, EC 2.3.1.274). Catalysed by phosphate acyltransferase: plsX (N3Z17_03035).
* Acyl-[acyl-carrier protein] + Malonyl-[acyl-carrier protein] <=> 3-Oxoacyl-[acyl-carrier protein] + CO2 + Acyl-carrier protein (R02768, EC 2.3.1.179). Catalysed by 3-oxoacyl-[acyl-carrier-protein] synthase II: fabF.

Other genes on the map:
* ccoN (N3Z17_01600): cytochrome-c oxidase, cbb3-type subunit I [K00404; EC 7.1.1.9]
* ccoO (N3Z17_01595): cytochrome-c oxidase, cbb3-type subunit II [K00405]
* ccoP (N3Z17_01590): cytochrome-c oxidase, cbb3-type subunit III [K00406]
* petA (N3Z17_00945): ubiquinol-cytochrome c reductase iron-sulfur subunit [K00411; EC 7.1.1.8]
* N3Z17_02760: cytochrome b N-terminal domain-containing protein [K00412]
* N3Z17_06200: cytochrome c1 [K00413]
* N3Z17_01090: fatty acid desaturase [K00507; EC 1.14.19.1]
* N3Z17_00345: F0F1 ATP synthase subunit A [K02108]
* N3Z17_00335: hypothetical protein [K02109]
* N3Z17_00340: F0F1 ATP synthase subunit C [K02110]
* atpA (N3Z17_02205): F0F1 ATP synthase subunit alpha [K02111; EC 7.1.2.2, 7.2.2.1]
* atpD (N3Z17_02195): F0F1 ATP synthase subunit beta [K02112; EC 7.1.2.2, 7.2.2.1]
* atpH (N3Z17_02210): ATP synthase F1 subunit delta [K02113]
* atpG (N3Z17_02200): ATP synthase F1 subunit gamma [K02115]
* N3Z17_06560: penicillin-binding protein 2 [K03587; EC 3.4.16.4]
* N3Z17_01790: PBP1A family penicillin-binding protein [K05366; EC 2.4.99.28, 3.4.16.4]
* mrdA (N3Z17_00815): penicillin-binding protein 2 [K05515; EC 3.4.16.4]
* N3Z17_03405: D-alanyl-D-alanine carboxypeptidase [K07258; EC 3.4.16.4]
* N3Z17_06790: D-alanyl-D-alanine carboxypeptidase [K07258; EC 3.4.16.4]
* N3Z17_01620: cytochrome c family protein [K08738]

Name of this pathway: Metabolic pathways - Candidatus Bandiella numerosa
KEGG pathway bnu01100

Modules complete in this genome:
* Lysine biosynthesis, DAP aminotransferase pathway, aspartate => lysine (M00527)
* Guanine ribonucleotide biosynthesis, IMP => GDP,GTP (M00050)
* Pyrimidine ribonucleotide biosynthesis, UMP => UDP/UTP,CDP/CTP (M00052)
* Deoxyribonucleotide biosynthesis, ADP/GDP/CDP/UDP => dATP/dGTP/dCTP/dUTP (M00053)
* NADH:quinone oxidoreductase, prokaryotes (M00144)
* Succinate dehydrogenase, prokaryotes (M00149)
* Citrate cycle, first carbon oxidation, oxaloacetate => 2-oxoglutarate (M00010)
* Citrate cycle, second carbon oxidation, 2-oxoglutarate => oxaloacetate (M00011)
* PRPP biosynthesis, ribose-5P => PRPP (M00005)
* Glutathione biosynthesis, glutamate => glutathione (M00118)
* Pentose phosphate pathway, non-oxidative phase, fructose-6P => ribose-5P (M00007)
* Citrate cycle (TCA cycle, Krebs cycle) (M00009)
* Biotin biosynthesis, pimeloyl-ACP/CoA => biotin (M00123)
* Cytochrome bc1 complex respiratory unit (M00151)
* Fatty acid biosynthesis, elongation (M00083)
* Pyruvate oxidation, pyruvate => acetyl-CoA (M00307)
* CAM (Crassulacean acid metabolism), light (M00169)
* Lipoic acid biosynthesis, plants and bacteria, octanoyl-ACP => dihydrolipoyl-E2/H (M00881)
* Pyrimidine deoxyribonucleotide biosynthesis, UDP => dTTP (M00938)
* UDP-GlcNAc biosynthesis, prokaryotes, Fru-6P => UDP-GlcNAc (M00909)
* Pyridoxal phosphate biosynthesis, R5P + glyceraldehyde-3P + glutamine => pyridoxal-P (M00916)
* Thiamine salvage pathway, HMP/HET => TMP (M00899)
* UDP-MurNAc biosynthesis, Fru-6P => UDP-MurNAc (M00995)
* GDP-Man biosynthesis, Fru-6P => GDP-Man (M01000)
